ModelinRefCondition_mgdg184_6_9_12_15_c (bgoli/cbmpy-dev): Purine and Pyrimidine Biosynthesis
Organism: an organism or community that the file does not name
17 reactions.
The model file names no subsystems; reactions are grouped by the subsystem or pathway that their identifiers have in BiGG, VMH, KEGG or MetaCyc, so a group may be only a fragment of its pathway.

1. CTP synthase (glutamine), EC 6.3.4.2
   ATP + H2O + L-Glutamine + UTP => ADP + 2 H+ + Phosphate + L-Glutamate + CTP  (cytosol)

2. aspartate carbamoyltransferase, EC 2.1.3.2
   L-Aspartate + Carbamoyl phosphate => H+ + Phosphate + N-Carbamoyl-L-aspartate  (cytosol)

3. dihydroorotase, EC 3.5.2.3
   H2O + (S)-Dihydroorotate <=> H+ + N-Carbamoyl-L-aspartate  (cytosol)

4. adenylosuccinate lyase, EC 4.3.2.2
   (S)-2-[5-Amino-1-(5-phospho-D-ribosyl)imidazole-4-carboxamido]succinate <=> 5-Amino-1-(5-Phospho-D-ribosyl)imidazole-4-carboxamide + Fumarate  (cytosol)

5. phosphoribosylaminoimidazolecarboxamide formyltransferase, EC 2.1.2.3
   5-Amino-1-(5-Phospho-D-ribosyl)imidazole-4-carboxamide + 10-Formyltetrahydrofolate <=> 5-Formamido-1-(5-phospho-D-ribosyl)imidazole-4-carboxamide + 5,6,7,8-Tetrahydrofolate  (cytosol)

6. IMP cyclohydrolase, EC 2.1.2.3, 3.5.4.10
   H2O + IMP <=> 5-Formamido-1-(5-phospho-D-ribosyl)imidazole-4-carboxamide  (cytosol)

7. phosphoribosylglycinamide formyltransferase, EC 2.1.2.2
   10-Formyltetrahydrofolate + N1-(5-Phospho-D-ribosyl)glycinamide <=> H+ + 5,6,7,8-Tetrahydrofolate + N2-Formyl-N1-(5-phospho-D-ribosyl)glycinamide  (cytosol)

8. phosphoribosylformylglycinamidine synthase, EC 6.3.5.3
   ATP + H2O + L-Glutamine + N2-Formyl-N1-(5-phospho-D-ribosyl)glycinamide => ADP + H+ + Phosphate + L-Glutamate + 2-(Formamido)-N1-(5-phospho-D-ribosyl)acetamidine  (cytosol)

9. phosphoribosylaminoimidazole synthase, EC 6.3.3.1
   ATP + 2-(Formamido)-N1-(5-phospho-D-ribosyl)acetamidine => ADP + 2 H+ + Phosphate + 5-amino-1-(5-phospho-D-ribosyl)imidazole  (cytosol)

10. adenylsuccinate lyase, EC 4.3.2.2
   N6-(1,2-Dicarboxyethyl)-AMP <=> AMP + Fumarate  (cytosol)

11. IMP dehydrogenase, EC 1.1.1.205
   NAD+ + H2O + IMP => H+ + NADH + Xanthosine 5'-phosphate  (cytosol)

12. GMP synthase, EC 6.3.5.2
   ATP + Ammonium + Xanthosine 5'-phosphate => 2 H+ + Diphosphate + AMP + GMP  (cytosol)

13. GMP synthase, EC 6.3.5.2
   ATP + H2O + L-Glutamine + Xanthosine 5'-phosphate => 2 H+ + Diphosphate + L-Glutamate + AMP + GMP  (cytosol)

14. adenylosuccinate synthase, EC 6.3.4.4
   GTP + L-Aspartate + IMP => 2 H+ + Phosphate + N6-(1,2-Dicarboxyethyl)-AMP + GDP  (cytosol)

15. orotidine-5'-phosphate decarboxylase, EC 4.1.1.23
   H+ + Orotidine 5'-phosphate => CO2 + UMP  (cytosol)

16. orotate phosphoribosyltransferase, EC 2.4.2.10
   Diphosphate + Orotidine 5'-phosphate <=> 5-Phospho-alpha-D-ribose 1-diphosphate + Orotate  (cytosol)

17. glutamine phosphoribosyldiphosphate amidotransferase, EC 2.4.2.14
   H2O + L-Glutamine + 5-Phospho-alpha-D-ribose 1-diphosphate => Diphosphate + L-Glutamate + 5-Phospho-beta-D-ribosylamine  (cytosol)